modelSCE_Humantransferin (edkerk/pcSecYeastSpecies): Transport (part 31 of 50)
Organism: Saccharomyces cerevisiae S288C
9745 reactions and 290 genes.
The model file names no subsystems; reactions are grouped by the subsystem or pathway that their identifiers have in BiGG, VMH, KEGG or MetaCyc, so a group may be only a fragment of its pathway.

reaction | equation | compartment | EC | gene rule | PMID
r_1216_1_rvs_complex_formation | YKR039W_folding [cell envelope] => r_1216_1_rvs_complex [cytoplasm] | several | - | - | -
r_1217_4_fwd_complex_formation | YKR039W_folding [cell envelope] => r_1217_4_fwd_complex [cytoplasm] | several | - | - | -
r_1217_4_rvs_complex_formation | YKR039W_folding [cell envelope] => r_1217_4_rvs_complex [cytoplasm] | several | - | - | -
r_1218_5_fwd_complex_formation | YKR039W_folding [cell envelope] => r_1218_5_fwd_complex [cytoplasm] | several | - | - | -
r_1218_5_rvs_complex_formation | YKR039W_folding [cell envelope] => r_1218_5_rvs_complex [cytoplasm] | several | - | - | -
r_1219_4_fwd_complex_formation | YKR039W_folding [cell envelope] => r_1219_4_fwd_complex [cytoplasm] | several | - | - | -
r_1219_4_rvs_complex_formation | YKR039W_folding [cell envelope] => r_1219_4_rvs_complex [cytoplasm] | several | - | - | -
r_1223_5_fwd_complex_formation | YKR039W_folding [cell envelope] => r_1223_5_fwd_complex [cytoplasm] | several | - | - | -
r_1223_5_rvs_complex_formation | YKR039W_folding [cell envelope] => r_1223_5_rvs_complex [cytoplasm] | several | - | - | -
r_1224_5_fwd_complex_formation | YKR039W_folding [cell envelope] => r_1224_5_fwd_complex [cytoplasm] | several | - | - | -
r_1224_5_rvs_complex_formation | YKR039W_folding [cell envelope] => r_1224_5_rvs_complex [cytoplasm] | several | - | - | -
r_1238_2_fwd_complex_formation | YKR039W_folding [cell envelope] => r_1238_2_fwd_complex [cytoplasm] | several | - | - | -
r_1238_2_rvs_complex_formation | YKR039W_folding [cell envelope] => r_1238_2_rvs_complex [cytoplasm] | several | - | - | -
r_1260_3_fwd_complex_formation | YKR039W_folding [cell envelope] => r_1260_3_fwd_complex [cytoplasm] | several | - | - | -
r_1260_3_rvs_complex_formation | YKR039W_folding [cell envelope] => r_1260_3_rvs_complex [cytoplasm] | several | - | - | -
r_1907_fwd_complex_formation | YKR039W_folding [cell envelope] => r_1907_fwd_complex [cytoplasm] | several | - | - | -
r_1907_rvs_complex_formation | YKR039W_folding [cell envelope] => r_1907_rvs_complex [cytoplasm] | several | - | - | -
r_3545_fwd_complex_formation | YKR039W_folding [cell envelope] => r_3545_fwd_complex [cytoplasm] | several | - | - | -
r_3545_rvs_complex_formation | YKR039W_folding [cell envelope] => r_3545_rvs_complex [cytoplasm] | several | - | - | -
r_4469_fwd_complex_formation | YKR039W_folding [cell envelope] => r_4469_fwd_complex [cytoplasm] | several | - | - | -
r_4469_rvs_complex_formation | YKR039W_folding [cell envelope] => r_4469_rvs_complex [cytoplasm] | several | - | - | -
YKR043C_importing_n: Importing YKR043C into n | YKR043C_peptide [cytoplasm] => YKR043C_peptide [nucleus] | several | - | - | -
YKR043C_subunit_export_n: export YKR043C subunit from n | YKR043C_subunit [nucleus] => YKR043C_subunit [cytoplasm] | several | - | - | -
YKR052C_importing_m: Importing YKR052C into m | YKR052C_peptide [cytoplasm] => YKR052C_peptide [mitochondrion] | several | - | - | -
YKR052C_subunit_export_m: export YKR052C subunit from m | YKR052C_subunit [mitochondrion] => YKR052C_subunit [cytoplasm] | several | - | - | -
YKR053C_Post_translation_PSTA_sec_BIP_NEFS_complex | 10 H2O [cytoplasm] + 10 ATP [cytoplasm] + YKR053C_translocate_3 [cytoplasm] => 10 H+ [cytoplasm] + 10 phosphate [cytoplasm] + 10 ADP [cytoplasm] + YKR053C [endoplasmic reticulum] | several | - | - | -
YKR053C_ERADM_sec_Sbh1p_Sss1p_Ssh1p_Cdc48p_Ubx2p_Ufd1p_Npl4p_complex: YKR053C M9 ERADM sec Sbh1p Sss1p Ssh1p Cdc48p Ubx2p Ufd1p Npl4p complex | 8 Ubiquitin_for_Transfer [cytoplasm] + YKR053C_M9_misf_G5 [endoplasmic reticulum] => 8 Ubiquitin [cytoplasm] + YKR053C_M9_misf_G6 [cytoplasm] | several | - | - | -
YKR053C_ERAD7A_sec_Dsk2p_Rad23p_Png1p_Uba1p_complex: YKR053C M9 ERAD sec Dsk2p Rad23p Png1p Uba1p complex | YKR053C_M9_misf_G6 [cytoplasm] => 2 N-acetyl-alpha-D-glucosamine 1-phosphate [cytoplasm] + 7 D-mannose [endoplasmic reticulum] + YKR053C_misfolding [cytoplasm] | several | - | - | -
YKR053C_COPII_ERGL_sec_Sec13p_Sec31p_Sec16p_Sed4p_Sec5p_Sec17p_complex: YKR053C_M8_COPII_common_ERGLA_Sec12p_Sar1p_Sec23p_Sec24p_Erv29p COPII formation | YKR053C_M8_COP_coated [endoplasmic reticulum] => YKR053C_M8_COP_coated [cytoplasm] | several | - | - | -
YKR053C_COPII_ERGL_sec_Ypt1p_Uso1p_bug1p_Bet3p_Bet5p_Trs20p_Trs23p_Trs31p_Trs33p_complex: YKR053C_M8_COPII_common_ERGLA_Ypt1p_Uso1p_bug1p_Bet3p_Bet5p_Trs20p_Trs23p_Trs31p_Trs33p COPII fusion | H2O [cytoplasm] + GTP [cytoplasm] + YKR053C_M8_COP_coated [cytoplasm] => H+ [cytoplasm] + phosphate [cytoplasm] + GDP [cytoplasm] + YKR053C_M8 [Golgi] | several | - | - | -
YKR053C_GLER_COPI_formation_sec_Arf1p_Gea1p_Gea2p_Rer1p_Erd2p_Cop1p_Sec26p_Sec27p_Sec21p_Ret2p_Sec28p_Ret3p_complex: YKR053C M8 GNG G4 mature GLER COPI formation Arf1p Gea1p Gea2p Rer1p Erd2p Cop1p Sec26p Sec27p Sec21p Ret2p Sec28p Ret3p | 2 H2O [cytoplasm] + 2 GTP [cytoplasm] + YKR053C_M8_GNG_G4_mature [Golgi] => 2 H+ [cytoplasm] + 2 phosphate [cytoplasm] + 2 GDP [cytoplasm] + YKR053C_M8_GNG_G4_mature_COPI_G1 [cytoplasm] | several | - | - | -
YKR053C_GLER_COPI_uncoating_and_fission_sec_Rer1p_Ret2p_Cop1p_Sec27p_Sec21p_Bet1p_complex: YKR053C M8 GNG G4 mature GLER COPI uncoating and fission Rer1p Ret2p Cop1p Sec27p Sec21p Bet1p | YKR053C_M8_GNG_G4_mature_COPI_G1 [cytoplasm] => YKR053C_mature [endoplasmic reticulum] | several | - | - | -
YKR053C_GLER3_Final_demand: YKR053C_M8_GNG_G4_mature_GLER3_final demand | YKR053C_mature [endoplasmic reticulum] => YKR053C_folding [endoplasmic reticulum membrane] | several | - | - | -
r_1004_2_complex_formation | YKR053C_folding [endoplasmic reticulum membrane] => r_1004_2_complex [cytoplasm] | several | - | - | -
r_1005_2_complex_formation | YKR053C_folding [endoplasmic reticulum membrane] => r_1005_2_complex [cytoplasm] | several | - | - | -
YKR058W_co_translation_TC_sec_SPC_complex: YKR058W Signal peptidase | H2O [cytoplasm] + YKR058W_translocate_3 [cytoplasm] => YKR058W [endoplasmic reticulum] + YKR058W_sp [endoplasmic reticulum] | several | - | - | -
YKR058W_export_sp_to_c: YKR058W_export sp to cytosol | YKR058W_sp [endoplasmic reticulum] => YKR058W_sp [cytoplasm] | several | - | - | -
YKR058W_ERADL_sec_Sbh1p_Sss1p_Ssh1p_Cdc48p_Ubx2p_Ufd1p_Npl4p_complex: YKR058W_OG_M1_Survaliancecplx formation of misfoled protein_Yos9p_Hrd1p_Hrd3p | 8 Ubiquitin_for_Transfer [cytoplasm] + YKR058W_OG_M1_misf_G5 [endoplasmic reticulum] => 8 Ubiquitin [cytoplasm] + YKR058W_OG_M1_misf_G6 [cytoplasm] | several | - | - | -
YKR058W_ERAD7B_sec_Dsk2p_Rad23p_Png1p_Uba1p_complex: YKR058W OG M1 ERAD sec Dsk2p Rad23p Png1p Uba1p complex | YKR058W_OG_M1_misf_G6 [cytoplasm] => 2 D-mannose [endoplasmic reticulum] + YKR058W_misfolding [cytoplasm] | several | - | - | -
YKR058W_COPII_ERGL_sec_Sec13p_Sec31p_Sec16p_Sed4p_Sec5p_Sec17p_complex: YKR058W_OG_M1_COPII_common_ERGLA_Sec12p_Sar1p_Sec23p_Sec24p_Erv29p COPII formation | YKR058W_OG_M1_COP_coated [endoplasmic reticulum] => YKR058W_OG_M1_COP_coated [cytoplasm] | several | - | - | -
YKR058W_COPII_ERGL_sec_Ypt1p_Uso1p_bug1p_Bet3p_Bet5p_Trs20p_Trs23p_Trs31p_Trs33p_complex: YKR058W_OG_M1_COPII_common_ERGLA_Ypt1p_Uso1p_bug1p_Bet3p_Bet5p_Trs20p_Trs23p_Trs31p_Trs33p COPII fusion | H2O [cytoplasm] + GTP [cytoplasm] + YKR058W_OG_M1_COP_coated [cytoplasm] => H+ [cytoplasm] + phosphate [cytoplasm] + GDP [cytoplasm] + YKR058W_OG_M1 [Golgi] | several | - | - | -
YKR058W_transportFromGolgiToOthercompartment: YKR058W OG M1 GOG G2 mature transportFromGolgiToOthercompartment | YKR058W_OG_M1_GOG_G2_mature [Golgi] => YKR058W_folding [cytoplasm] | several | - | - | -
r_0510_4_complex_formation | YKR058W_folding [cytoplasm] + 4 YLR258W_folding [nucleus] => r_0510_4_complex [cytoplasm] | several | - | - | -
YKR061W_co_translation_TC_sec_SPC_complex: YKR061W Signal peptidase | H2O [cytoplasm] + YKR061W_translocate_3 [cytoplasm] => YKR061W [endoplasmic reticulum] + YKR061W_sp [endoplasmic reticulum] | several | - | - | -
YKR061W_export_sp_to_c: YKR061W_export sp to cytosol | YKR061W_sp [endoplasmic reticulum] => YKR061W_sp [cytoplasm] | several | - | - | -
YKR061W_ERADL_sec_Sbh1p_Sss1p_Ssh1p_Cdc48p_Ubx2p_Ufd1p_Npl4p_complex: YKR061W_M9_Survaliancecplx formation of misfoled protein_Yos9p_Hrd1p_Hrd3p | 8 Ubiquitin_for_Transfer [cytoplasm] + YKR061W_M9_misf_G5 [endoplasmic reticulum] => 8 Ubiquitin [cytoplasm] + YKR061W_M9_misf_G6 [cytoplasm] | several | - | - | -
YKR061W_ERAD7A_sec_Dsk2p_Rad23p_Png1p_Uba1p_complex: YKR061W M9 ERAD sec Dsk2p Rad23p Png1p Uba1p complex | YKR061W_M9_misf_G6 [cytoplasm] => 8 N-acetyl-alpha-D-glucosamine 1-phosphate [cytoplasm] + 28 D-mannose [endoplasmic reticulum] + YKR061W_misfolding [cytoplasm] | several | - | - | -
YKR061W_COPII_ERGL_sec_Sec13p_Sec31p_Sec16p_Sed4p_Sec5p_Sec17p_complex: YKR061W_M8_COPII_common_ERGLA_Sec12p_Sar1p_Sec23p_Sec24p_Erv29p COPII formation | YKR061W_M8_COP_coated [endoplasmic reticulum] => YKR061W_M8_COP_coated [cytoplasm] | several | - | - | -
YKR061W_COPII_ERGL_sec_Ypt1p_Uso1p_bug1p_Bet3p_Bet5p_Trs20p_Trs23p_Trs31p_Trs33p_complex: YKR061W_M8_COPII_common_ERGLA_Ypt1p_Uso1p_bug1p_Bet3p_Bet5p_Trs20p_Trs23p_Trs31p_Trs33p COPII fusion | H2O [cytoplasm] + GTP [cytoplasm] + YKR061W_M8_COP_coated [cytoplasm] => H+ [cytoplasm] + phosphate [cytoplasm] + GDP [cytoplasm] + YKR061W_M8 [Golgi] | several | - | - | -
YKR061W_transportFromGolgiToOthercompartment: YKR061W M8 GNG G4 mature transportFromGolgiToOthercompartment | YKR061W_M8_GNG_G4_mature [Golgi] => YKR061W_folding [Golgi membrane] | several | - | - | -
r_0192_5_complex_formation | YKR061W_folding [Golgi membrane] => r_0192_5_complex [cytoplasm] | several | - | - | -
YKR066C_importing_m: Importing YKR066C into m | YKR066C_peptide [cytoplasm] => YKR066C_peptide [mitochondrion] | several | - | - | -
YKR066C_subunit_export_m: export YKR066C subunit from m | YKR066C_subunit [mitochondrion] => YKR066C_subunit [cytoplasm] | several | - | - | -
YKR072C_importing_n: Importing YKR072C into n | YKR072C_peptide [cytoplasm] => YKR072C_peptide [nucleus] | several | - | - | -
YKR072C_subunit_export_n: export YKR072C subunit from n | YKR072C_subunit [nucleus] => YKR072C_subunit [cytoplasm] | several | - | - | -
YKR093W_Post_translation_PSTA_sec_BIP_NEFS_complex | 15 H2O [cytoplasm] + 15 ATP [cytoplasm] + YKR093W_translocate_3 [cytoplasm] => 15 H+ [cytoplasm] + 15 phosphate [cytoplasm] + 15 ADP [cytoplasm] + YKR093W [endoplasmic reticulum] | several | - | - | -
YKR093W_ERADL_sec_Sbh1p_Sss1p_Ssh1p_Cdc48p_Ubx2p_Ufd1p_Npl4p_complex: YKR093W_Survaliancecplx formation of misfoled protein_Yos9p_Hrd1p_Hrd3p | 8 Ubiquitin_for_Transfer [cytoplasm] + YKR093W_misf_G5 [endoplasmic reticulum] => 8 Ubiquitin [cytoplasm] + YKR093W_misf_G6 [cytoplasm] | several | - | - | -
YKR093W_COPII_ERGL_sec_Sec13p_Sec31p_Sec16p_Sed4p_Sec5p_Sec17p_complex: YKR093W_COPII_common_ERGLA_Sec12p_Sar1p_Sec23p_Sec24p_Erv29p COPII formation | YKR093W_COP_coated [endoplasmic reticulum] => YKR093W_COP_coated [cytoplasm] | several | - | - | -
YKR093W_COPII_ERGL_sec_Ypt1p_Uso1p_bug1p_Bet3p_Bet5p_Trs20p_Trs23p_Trs31p_Trs33p_complex: YKR093W_COPII_common_ERGLA_Ypt1p_Uso1p_bug1p_Bet3p_Bet5p_Trs20p_Trs23p_Trs31p_Trs33p COPII fusion | H2O [cytoplasm] + GTP [cytoplasm] + YKR093W_COP_coated [cytoplasm] => H+ [cytoplasm] + phosphate [cytoplasm] + GDP [cytoplasm] + YKR093W [Golgi] | several | - | - | -
YKR093W_LDSV_sec_Arf1p_Sec3p_Sec5p_Sec6p_Sec8p_Sec10p_Sec15p_Exo70p_Exo84p_Sec4p_Chc1p_Clc1p_complex: YKR093W mature LDSV Arf1p Sec3p Sec5p Sec6p Sec8p Sec10p Sec15p Exo70p Exo84p Sec4p Chc1p Clc1p | H2O [cytoplasm] + GTP [cytoplasm] + YKR093W_mature [Golgi] => H+ [cytoplasm] + phosphate [cytoplasm] + GDP [cytoplasm] + YKR093W_folding [cell envelope] | several | - | - | -
r_4361_2_fwd_complex_formation | YKR093W_folding [cell envelope] => r_4361_2_fwd_complex [cytoplasm] | several | - | - | -
r_4361_2_rvs_complex_formation | YKR093W_folding [cell envelope] => r_4361_2_rvs_complex [cytoplasm] | several | - | - | -
r_4387_2_fwd_complex_formation | YKR093W_folding [cell envelope] => r_4387_2_fwd_complex [cytoplasm] | several | - | - | -
r_4387_2_rvs_complex_formation | YKR093W_folding [cell envelope] => r_4387_2_rvs_complex [cytoplasm] | several | - | - | -
r_4398_2_fwd_complex_formation | YKR093W_folding [cell envelope] => r_4398_2_fwd_complex [cytoplasm] | several | - | - | -
r_4398_2_rvs_complex_formation | YKR093W_folding [cell envelope] => r_4398_2_rvs_complex [cytoplasm] | several | - | - | -
r_4402_2_fwd_complex_formation | YKR093W_folding [cell envelope] => r_4402_2_fwd_complex [cytoplasm] | several | - | - | -
r_4402_2_rvs_complex_formation | YKR093W_folding [cell envelope] => r_4402_2_rvs_complex [cytoplasm] | several | - | - | -
r_4404_2_fwd_complex_formation | YKR093W_folding [cell envelope] => r_4404_2_fwd_complex [cytoplasm] | several | - | - | -
r_4404_2_rvs_complex_formation | YKR093W_folding [cell envelope] => r_4404_2_rvs_complex [cytoplasm] | several | - | - | -
r_4408_2_fwd_complex_formation | YKR093W_folding [cell envelope] => r_4408_2_fwd_complex [cytoplasm] | several | - | - | -
r_4408_2_rvs_complex_formation | YKR093W_folding [cell envelope] => r_4408_2_rvs_complex [cytoplasm] | several | - | - | -
r_4424_2_fwd_complex_formation | YKR093W_folding [cell envelope] => r_4424_2_fwd_complex [cytoplasm] | several | - | - | -
r_4424_2_rvs_complex_formation | YKR093W_folding [cell envelope] => r_4424_2_rvs_complex [cytoplasm] | several | - | - | -
r_4429_2_fwd_complex_formation | YKR093W_folding [cell envelope] => r_4429_2_fwd_complex [cytoplasm] | several | - | - | -
r_4429_2_rvs_complex_formation | YKR093W_folding [cell envelope] => r_4429_2_rvs_complex [cytoplasm] | several | - | - | -
r_4437_2_fwd_complex_formation | YKR093W_folding [cell envelope] => r_4437_2_fwd_complex [cytoplasm] | several | - | - | -
r_4437_2_rvs_complex_formation | YKR093W_folding [cell envelope] => r_4437_2_rvs_complex [cytoplasm] | several | - | - | -
r_4448_2_fwd_complex_formation | YKR093W_folding [cell envelope] => r_4448_2_fwd_complex [cytoplasm] | several | - | - | -
r_4448_2_rvs_complex_formation | YKR093W_folding [cell envelope] => r_4448_2_rvs_complex [cytoplasm] | several | - | - | -
r_4471_2_fwd_complex_formation | YKR093W_folding [cell envelope] => r_4471_2_fwd_complex [cytoplasm] | several | - | - | -
r_4471_2_rvs_complex_formation | YKR093W_folding [cell envelope] => r_4471_2_rvs_complex [cytoplasm] | several | - | - | -
r_4473_2_fwd_complex_formation | YKR093W_folding [cell envelope] => r_4473_2_fwd_complex [cytoplasm] | several | - | - | -
r_4473_2_rvs_complex_formation | YKR093W_folding [cell envelope] => r_4473_2_rvs_complex [cytoplasm] | several | - | - | -
YLL001W_importing_m: Importing YLL001W into m | YLL001W_peptide [cytoplasm] => YLL001W_peptide [mitochondrion] | several | - | - | -
YLL001W_subunit_export_m: export YLL001W subunit from m | YLL001W_subunit [mitochondrion] => YLL001W_subunit [cytoplasm] | several | - | - | -
YLL012W_importing_lp: Importing YLL012W into lp | YLL012W_peptide [cytoplasm] => YLL012W_peptide [lipid particle] | several | - | - | -
YLL012W_subunit_export_lp: export YLL012W subunit from lp | YLL012W_subunit [lipid particle] => YLL012W_subunit [cytoplasm] | several | - | - | -
YLL015W_Post_translation_PSTA_sec_BIP_NEFS_complex | 39 H2O [cytoplasm] + 39 ATP [cytoplasm] + YLL015W_translocate_3 [cytoplasm] => 39 H+ [cytoplasm] + 39 phosphate [cytoplasm] + 39 ADP [cytoplasm] + YLL015W [endoplasmic reticulum] | several | - | - | -
YLL015W_ERADL_sec_Sbh1p_Sss1p_Ssh1p_Cdc48p_Ubx2p_Ufd1p_Npl4p_complex: YLL015W_M9_Survaliancecplx formation of misfoled protein_Yos9p_Hrd1p_Hrd3p | 8 Ubiquitin_for_Transfer [cytoplasm] + YLL015W_M9_misf_G5 [endoplasmic reticulum] => 8 Ubiquitin [cytoplasm] + YLL015W_M9_misf_G6 [cytoplasm] | several | - | - | -
YLL015W_ERAD7A_sec_Dsk2p_Rad23p_Png1p_Uba1p_complex: YLL015W M9 ERAD sec Dsk2p Rad23p Png1p Uba1p complex | YLL015W_M9_misf_G6 [cytoplasm] => 2 N-acetyl-alpha-D-glucosamine 1-phosphate [cytoplasm] + 7 D-mannose [endoplasmic reticulum] + YLL015W_misfolding [cytoplasm] | several | - | - | -
YLL015W_COPII_ERGL_sec_Sec13p_Sec31p_Sec16p_Sed4p_Sec5p_Sec17p_complex: YLL015W_M8_COPII_common_ERGLA_Sec12p_Sar1p_Sec23p_Sec24p_Erv29p COPII formation | YLL015W_M8_COP_coated [endoplasmic reticulum] => YLL015W_M8_COP_coated [cytoplasm] | several | - | - | -
YLL015W_COPII_ERGL_sec_Ypt1p_Uso1p_bug1p_Bet3p_Bet5p_Trs20p_Trs23p_Trs31p_Trs33p_complex: YLL015W_M8_COPII_common_ERGLA_Ypt1p_Uso1p_bug1p_Bet3p_Bet5p_Trs20p_Trs23p_Trs31p_Trs33p COPII fusion | H2O [cytoplasm] + GTP [cytoplasm] + YLL015W_M8_COP_coated [cytoplasm] => H+ [cytoplasm] + phosphate [cytoplasm] + GDP [cytoplasm] + YLL015W_M8 [Golgi] | several | - | - | -
YLL015W_ALPtransport_sec_Apl6p_Aps3p_Apm3p_Apl5p_Vam3p_Clc1p_Chc1p_Arf1p_Swa2p_Vps1p_complex: YLL015W_M8_GNG_G4_mature_Direct vacuol transit pathway_Apl6p_Aps3p_Apm3p_Apl5p_Vam3p_Clc1p_Chc1p_Arf1p_Swa2p_Vps1p | 4 H2O [cytoplasm] + 4 GTP [cytoplasm] + YLL015W_M8_GNG_G4_mature [Golgi] => 4 H+ [cytoplasm] + 4 phosphate [cytoplasm] + 4 GDP [cytoplasm] + YLL015W_folding [vacuolar membrane] | several | - | - | -
r_1168_2_fwd_complex_formation | YLL015W_folding [vacuolar membrane] => r_1168_2_fwd_complex [cytoplasm] | several | - | - | -
r_1168_2_rvs_complex_formation | YLL015W_folding [vacuolar membrane] => r_1168_2_rvs_complex [cytoplasm] | several | - | - | -
YLL028W_Post_translation_PSTA_sec_BIP_NEFS_complex | 15 H2O [cytoplasm] + 15 ATP [cytoplasm] + YLL028W_translocate_3 [cytoplasm] => 15 H+ [cytoplasm] + 15 phosphate [cytoplasm] + 15 ADP [cytoplasm] + YLL028W [endoplasmic reticulum] | several | - | - | -
YLL028W_ERADL_sec_Sbh1p_Sss1p_Ssh1p_Cdc48p_Ubx2p_Ufd1p_Npl4p_complex: YLL028W_Survaliancecplx formation of misfoled protein_Yos9p_Hrd1p_Hrd3p | 8 Ubiquitin_for_Transfer [cytoplasm] + YLL028W_misf_G5 [endoplasmic reticulum] => 8 Ubiquitin [cytoplasm] + YLL028W_misf_G6 [cytoplasm] | several | - | - | -
YLL028W_COPII_ERGL_sec_Sec13p_Sec31p_Sec16p_Sed4p_Sec5p_Sec17p_complex: YLL028W_COPII_common_ERGLA_Sec12p_Sar1p_Sec23p_Sec24p_Erv29p COPII formation | YLL028W_COP_coated [endoplasmic reticulum] => YLL028W_COP_coated [cytoplasm] | several | - | - | -
YLL028W_COPII_ERGL_sec_Ypt1p_Uso1p_bug1p_Bet3p_Bet5p_Trs20p_Trs23p_Trs31p_Trs33p_complex: YLL028W_COPII_common_ERGLA_Ypt1p_Uso1p_bug1p_Bet3p_Bet5p_Trs20p_Trs23p_Trs31p_Trs33p COPII fusion | H2O [cytoplasm] + GTP [cytoplasm] + YLL028W_COP_coated [cytoplasm] => H+ [cytoplasm] + phosphate [cytoplasm] + GDP [cytoplasm] + YLL028W [Golgi] | several | - | - | -
YLL028W_LDSV_sec_Arf1p_Sec3p_Sec5p_Sec6p_Sec8p_Sec10p_Sec15p_Exo70p_Exo84p_Sec4p_Chc1p_Clc1p_complex: YLL028W mature LDSV Arf1p Sec3p Sec5p Sec6p Sec8p Sec10p Sec15p Exo70p Exo84p Sec4p Chc1p Clc1p | H2O [cytoplasm] + GTP [cytoplasm] + YLL028W_mature [Golgi] => H+ [cytoplasm] + phosphate [cytoplasm] + GDP [cytoplasm] + YLL028W_folding [cell envelope] | several | - | - | -
r_1251_1_fwd_complex_formation | YLL028W_folding [cell envelope] => r_1251_1_fwd_complex [cytoplasm] | several | - | - | -
r_1251_1_rvs_complex_formation | YLL028W_folding [cell envelope] => r_1251_1_rvs_complex [cytoplasm] | several | - | - | -
r_1252_1_fwd_complex_formation | YLL028W_folding [cell envelope] => r_1252_1_fwd_complex [cytoplasm] | several | - | - | -
r_1252_1_rvs_complex_formation | YLL028W_folding [cell envelope] => r_1252_1_rvs_complex [cytoplasm] | several | - | - | -
r_1260_4_fwd_complex_formation | YLL028W_folding [cell envelope] => r_1260_4_fwd_complex [cytoplasm] | several | - | - | -
r_1260_4_rvs_complex_formation | YLL028W_folding [cell envelope] => r_1260_4_rvs_complex [cytoplasm] | several | - | - | -
r_1261_1_fwd_complex_formation | YLL028W_folding [cell envelope] => r_1261_1_fwd_complex [cytoplasm] | several | - | - | -
r_1261_1_rvs_complex_formation | YLL028W_folding [cell envelope] => r_1261_1_rvs_complex [cytoplasm] | several | - | - | -
r_1262_2_fwd_complex_formation | YLL028W_folding [cell envelope] => r_1262_2_fwd_complex [cytoplasm] | several | - | - | -
r_1262_2_rvs_complex_formation | YLL028W_folding [cell envelope] => r_1262_2_rvs_complex [cytoplasm] | several | - | - | -
r_1263_2_fwd_complex_formation | YLL028W_folding [cell envelope] => r_1263_2_fwd_complex [cytoplasm] | several | - | - | -
r_1263_2_rvs_complex_formation | YLL028W_folding [cell envelope] => r_1263_2_rvs_complex [cytoplasm] | several | - | - | -
YLL031C_Post_translation_PSTB_sec_Get1_Get2_complex | YLL031C_translocate_2 [cytoplasm] => YLL031C [endoplasmic reticulum] | several | - | - | -
YLL031C_GPIRII_sec_Bst1p_complex: YLL031C_GPI_removes the acyl chain from the inositol_Bst1p | YLL031C_GPI_G1 [endoplasmic reticulum] => palmitate [endoplasmic reticulum membrane] + YLL031C_GPI_G2 [endoplasmic reticulum] | several | - | - | -
YLL031C_ERADM_sec_Sbh1p_Sss1p_Ssh1p_Cdc48p_Ubx2p_Ufd1p_Npl4p_complex: YLL031C GPI G6 M9 ERADM sec Sbh1p Sss1p Ssh1p Cdc48p Ubx2p Ufd1p Npl4p complex | 8 Ubiquitin_for_Transfer [cytoplasm] + YLL031C_GPI_G6_M9_misf_G5 [endoplasmic reticulum] => 8 Ubiquitin [cytoplasm] + YLL031C_GPI_G6_M9_misf_G6 [cytoplasm] | several | - | - | -
YLL031C_ERAD7A_sec_Dsk2p_Rad23p_Png1p_Uba1p_complex: YLL031C GPI G6 M9 ERAD sec Dsk2p Rad23p Png1p Uba1p complex | YLL031C_GPI_G6_M9_misf_G6 [cytoplasm] => 20 N-acetyl-alpha-D-glucosamine 1-phosphate [cytoplasm] + 70 D-mannose [endoplasmic reticulum] + YLL031C_misfolding [cytoplasm] | several | - | - | -
YLL031C_COPII_ERGL_sec_Sec13p_Sec31p_Sec16p_Sed4p_Sec5p_Sec17p_complex: YLL031C_GPI_G6_M8_COPII_GPI_ERGLB_Sec13p_Sec31p_Sec16p_Sed4p_Sec5p_Sec17p COPII formation | YLL031C_GPI_G6_M8_GPI_G1_COP [endoplasmic reticulum] => YLL031C_GPI_G6_M8_GPI_G2_COP [cytoplasm] | several | - | - | -
YLL031C_COPII_ERGL_sec_Ypt1p_Uso1p_bug1p_Bet3p_Bet5p_Trs20p_Trs23p_Trs31p_Trs33p_complex: YLL031C_GPI_G6_M8_COPII_GPI_ERGLB_Ypt1p_Uso1p_bug1p_Bet3p_Bet5p_Trs20p_Trs23p_Trs31p_Trs33p COPII fusion | H2O [cytoplasm] + GTP [cytoplasm] + YLL031C_GPI_G6_M8_GPI_G2_COP [cytoplasm] => H+ [cytoplasm] + phosphate [cytoplasm] + GDP [cytoplasm] + YLL031C_GPI_G6_M8 [Golgi] | several | - | - | -
YLL031C_GLER_COPI_formation_sec_Arf1p_Gea1p_Gea2p_Rer1p_Erd2p_Cop1p_Sec26p_Sec27p_Sec21p_Ret2p_Sec28p_Ret3p_complex: YLL031C GPI G6 M8 GNG G4 mature GLER COPI formation Arf1p Gea1p Gea2p Rer1p Erd2p Cop1p Sec26p Sec27p Sec21p Ret2p Sec28p Ret3p | 2 H2O [cytoplasm] + 2 GTP [cytoplasm] + YLL031C_GPI_G6_M8_GNG_G4_mature [Golgi] => 2 H+ [cytoplasm] + 2 phosphate [cytoplasm] + 2 GDP [cytoplasm] + YLL031C_GPI_G6_M8_GNG_G4_mature_COPI_G1 [cytoplasm] | several | - | - | -
YLL031C_GLER_COPI_uncoating_and_fission_sec_Rer1p_Ret2p_Cop1p_Sec27p_Sec21p_Bet1p_complex: YLL031C GPI G6 M8 GNG G4 mature GLER COPI uncoating and fission Rer1p Ret2p Cop1p Sec27p Sec21p Bet1p | YLL031C_GPI_G6_M8_GNG_G4_mature_COPI_G1 [cytoplasm] => YLL031C_mature [endoplasmic reticulum] | several | - | - | -
YLL031C_GLER3_Final_demand: YLL031C_GPI_G6_M8_GNG_G4_mature_GLER3_final demand | YLL031C_mature [endoplasmic reticulum] => YLL031C_folding [endoplasmic reticulum membrane] | several | - | - | -
r_0523_2_fwd_complex_formation | YLL031C_folding [endoplasmic reticulum membrane] => r_0523_2_fwd_complex [cytoplasm] | several | - | - | -
r_0523_2_rvs_complex_formation | YLL031C_folding [endoplasmic reticulum membrane] => r_0523_2_rvs_complex [cytoplasm] | several | - | - | -
r_4709_1_complex_formation | YLL031C_folding [endoplasmic reticulum membrane] => r_4709_1_complex [cytoplasm] | several | - | - | -
YLL041C_importing_m: Importing YLL041C into m | YLL041C_peptide [cytoplasm] => YLL041C_peptide [mitochondrion] | several | - | - | -
YLL041C_subunit_export_m: export YLL041C subunit from m | YLL041C_subunit [mitochondrion] => YLL041C_subunit [cytoplasm] | several | - | - | -
YLL043W_Post_translation_PSTA_sec_BIP_NEFS_complex | 17 H2O [cytoplasm] + 17 ATP [cytoplasm] + YLL043W_translocate_3 [cytoplasm] => 17 H+ [cytoplasm] + 17 phosphate [cytoplasm] + 17 ADP [cytoplasm] + YLL043W [endoplasmic reticulum] | several | - | - | -
YLL043W_ERADL_sec_Sbh1p_Sss1p_Ssh1p_Cdc48p_Ubx2p_Ufd1p_Npl4p_complex: YLL043W_Survaliancecplx formation of misfoled protein_Yos9p_Hrd1p_Hrd3p | 8 Ubiquitin_for_Transfer [cytoplasm] + YLL043W_misf_G5 [endoplasmic reticulum] => 8 Ubiquitin [cytoplasm] + YLL043W_misf_G6 [cytoplasm] | several | - | - | -
YLL043W_COPII_ERGL_sec_Sec13p_Sec31p_Sec16p_Sed4p_Sec5p_Sec17p_complex: YLL043W_COPII_common_ERGLA_Sec12p_Sar1p_Sec23p_Sec24p_Erv29p COPII formation | YLL043W_COP_coated [endoplasmic reticulum] => YLL043W_COP_coated [cytoplasm] | several | - | - | -
YLL043W_COPII_ERGL_sec_Ypt1p_Uso1p_bug1p_Bet3p_Bet5p_Trs20p_Trs23p_Trs31p_Trs33p_complex: YLL043W_COPII_common_ERGLA_Ypt1p_Uso1p_bug1p_Bet3p_Bet5p_Trs20p_Trs23p_Trs31p_Trs33p COPII fusion | H2O [cytoplasm] + GTP [cytoplasm] + YLL043W_COP_coated [cytoplasm] => H+ [cytoplasm] + phosphate [cytoplasm] + GDP [cytoplasm] + YLL043W [Golgi] | several | - | - | -
YLL043W_LDSV_sec_Arf1p_Sec3p_Sec5p_Sec6p_Sec8p_Sec10p_Sec15p_Exo70p_Exo84p_Sec4p_Chc1p_Clc1p_complex: YLL043W mature LDSV Arf1p Sec3p Sec5p Sec6p Sec8p Sec10p Sec15p Exo70p Exo84p Sec4p Chc1p Clc1p | H2O [cytoplasm] + GTP [cytoplasm] + YLL043W_mature [Golgi] => H+ [cytoplasm] + phosphate [cytoplasm] + GDP [cytoplasm] + YLL043W_folding [cell envelope] | several | - | - | -
r_1172_2_complex_formation | YLL043W_folding [cell envelope] => r_1172_2_complex [cytoplasm] | several | - | - | -
r_2105_2_fwd_complex_formation | YLL043W_folding [cell envelope] => r_2105_2_fwd_complex [cytoplasm] | several | - | - | -
r_2105_2_rvs_complex_formation | YLL043W_folding [cell envelope] => r_2105_2_rvs_complex [cytoplasm] | several | - | - | -
YLL048C_Post_translation_PSTA_sec_BIP_NEFS_complex | 42 H2O [cytoplasm] + 42 ATP [cytoplasm] + YLL048C_translocate_3 [cytoplasm] => 42 H+ [cytoplasm] + 42 phosphate [cytoplasm] + 42 ADP [cytoplasm] + YLL048C [endoplasmic reticulum] | several | - | - | -
YLL048C_ERADL_sec_Sbh1p_Sss1p_Ssh1p_Cdc48p_Ubx2p_Ufd1p_Npl4p_complex: YLL048C_M9_Survaliancecplx formation of misfoled protein_Yos9p_Hrd1p_Hrd3p | 8 Ubiquitin_for_Transfer [cytoplasm] + YLL048C_M9_misf_G5 [endoplasmic reticulum] => 8 Ubiquitin [cytoplasm] + YLL048C_M9_misf_G6 [cytoplasm] | several | - | - | -
YLL048C_ERAD7A_sec_Dsk2p_Rad23p_Png1p_Uba1p_complex: YLL048C M9 ERAD sec Dsk2p Rad23p Png1p Uba1p complex | YLL048C_M9_misf_G6 [cytoplasm] => 4 N-acetyl-alpha-D-glucosamine 1-phosphate [cytoplasm] + 14 D-mannose [endoplasmic reticulum] + YLL048C_misfolding [cytoplasm] | several | - | - | -
YLL048C_COPII_ERGL_sec_Sec13p_Sec31p_Sec16p_Sed4p_Sec5p_Sec17p_complex: YLL048C_M8_COPII_common_ERGLA_Sec12p_Sar1p_Sec23p_Sec24p_Erv29p COPII formation | YLL048C_M8_COP_coated [endoplasmic reticulum] => YLL048C_M8_COP_coated [cytoplasm] | several | - | - | -
YLL048C_COPII_ERGL_sec_Ypt1p_Uso1p_bug1p_Bet3p_Bet5p_Trs20p_Trs23p_Trs31p_Trs33p_complex: YLL048C_M8_COPII_common_ERGLA_Ypt1p_Uso1p_bug1p_Bet3p_Bet5p_Trs20p_Trs23p_Trs31p_Trs33p COPII fusion | H2O [cytoplasm] + GTP [cytoplasm] + YLL048C_M8_COP_coated [cytoplasm] => H+ [cytoplasm] + phosphate [cytoplasm] + GDP [cytoplasm] + YLL048C_M8 [Golgi] | several | - | - | -
YLL048C_CPYI_sec_Gga1p_Gga2p_Arf1p_Apl4p_Apl2p_Apm1p_Aps1p_Chc1p_Clc1p_Pep12p_Vps45p_Vps5p_Swa2p_complex: YLL048C M8 GNG G4 mature CPYI Gga1p Gga2p Arf1p Apl4p Apl2p Apm1p Aps1p Chc1p Clc1p Pep12p Vps45p Vps5p Swa2p | 4 H2O [cytoplasm] + 4 GTP [cytoplasm] + YLL048C_M8_GNG_G4_mature [Golgi] => 4 H+ [cytoplasm] + 4 phosphate [cytoplasm] + 4 GDP [cytoplasm] + YLL048C_M8_GNG_G4_mature_CPY_G1 [vacuole] | several | - | - | -
YLL048C_CPYII_sec_Vps4p_Vps27p_Apl6p_Aps3p_Apm3p_Apl5p_Vam3p_complex: YLL048C M8 GNG G4 mature CPYII Vps4p Vps27p Apl6p Aps3p Apm3p Apl5p Vam3p | H2O [cytoplasm] + ATP [cytoplasm] + YLL048C_M8_GNG_G4_mature_CPY_G1 [vacuole] => H+ [cytoplasm] + phosphate [cytoplasm] + ADP [cytoplasm] + YLL048C_folding [vacuole] | several | - | - | -
r_1028_complex_formation | YLL048C_folding [vacuole] => r_1028_complex [cytoplasm] | several | - | - | -
YLL051C_co_translation_TC_sec_SPC_complex: YLL051C Signal peptidase | H2O [cytoplasm] + YLL051C_translocate_3 [cytoplasm] => YLL051C [endoplasmic reticulum] + YLL051C_sp [endoplasmic reticulum] | several | - | - | -
YLL051C_export_sp_to_c: YLL051C_export sp to cytosol | YLL051C_sp [endoplasmic reticulum] => YLL051C_sp [cytoplasm] | several | - | - | -
YLL051C_ERADL_sec_Sbh1p_Sss1p_Ssh1p_Cdc48p_Ubx2p_Ufd1p_Npl4p_complex: YLL051C_M9_Survaliancecplx formation of misfoled protein_Yos9p_Hrd1p_Hrd3p | 8 Ubiquitin_for_Transfer [cytoplasm] + YLL051C_M9_misf_G5 [endoplasmic reticulum] => 8 Ubiquitin [cytoplasm] + YLL051C_M9_misf_G6 [cytoplasm] | several | - | - | -
YLL051C_ERAD7A_sec_Dsk2p_Rad23p_Png1p_Uba1p_complex: YLL051C M9 ERAD sec Dsk2p Rad23p Png1p Uba1p complex | YLL051C_M9_misf_G6 [cytoplasm] => 6 N-acetyl-alpha-D-glucosamine 1-phosphate [cytoplasm] + 21 D-mannose [endoplasmic reticulum] + YLL051C_misfolding [cytoplasm] | several | - | - | -
YLL051C_COPII_ERGL_sec_Sec13p_Sec31p_Sec16p_Sed4p_Sec5p_Sec17p_complex: YLL051C_M8_COPII_common_ERGLA_Sec12p_Sar1p_Sec23p_Sec24p_Erv29p COPII formation | YLL051C_M8_COP_coated [endoplasmic reticulum] => YLL051C_M8_COP_coated [cytoplasm] | several | - | - | -
YLL051C_COPII_ERGL_sec_Ypt1p_Uso1p_bug1p_Bet3p_Bet5p_Trs20p_Trs23p_Trs31p_Trs33p_complex: YLL051C_M8_COPII_common_ERGLA_Ypt1p_Uso1p_bug1p_Bet3p_Bet5p_Trs20p_Trs23p_Trs31p_Trs33p COPII fusion | H2O [cytoplasm] + GTP [cytoplasm] + YLL051C_M8_COP_coated [cytoplasm] => H+ [cytoplasm] + phosphate [cytoplasm] + GDP [cytoplasm] + YLL051C_M8 [Golgi] | several | - | - | -
YLL051C_LDSV_sec_Arf1p_Sec3p_Sec5p_Sec6p_Sec8p_Sec10p_Sec15p_Exo70p_Exo84p_Sec4p_Chc1p_Clc1p_complex: YLL051C M8 GNG G4 mature LDSV Arf1p Sec3p Sec5p Sec6p Sec8p Sec10p Sec15p Exo70p Exo84p Sec4p Chc1p Clc1p | H2O [cytoplasm] + GTP [cytoplasm] + YLL051C_M8_GNG_G4_mature [Golgi] => H+ [cytoplasm] + phosphate [cytoplasm] + GDP [cytoplasm] + YLL051C_folding [cell envelope] | several | - | - | -
r_4276_fwd_complex_formation | YLL051C_folding [cell envelope] => r_4276_fwd_complex [cytoplasm] | several | - | - | -
r_4276_rvs_complex_formation | YLL051C_folding [cell envelope] => r_4276_rvs_complex [cytoplasm] | several | - | - | -
YLL052C_Post_translation_PSTA_sec_BIP_NEFS_complex | 4 H2O [cytoplasm] + 4 ATP [cytoplasm] + YLL052C_translocate_3 [cytoplasm] => 4 H+ [cytoplasm] + 4 phosphate [cytoplasm] + 4 ADP [cytoplasm] + YLL052C [endoplasmic reticulum] | several | - | - | -
YLL052C_ERADM_sec_Sbh1p_Sss1p_Ssh1p_Cdc48p_Ubx2p_Ufd1p_Npl4p_complex | 8 Ubiquitin_for_Transfer [cytoplasm] + YLL052C_misf_G5 [endoplasmic reticulum] => 8 Ubiquitin [cytoplasm] + YLL052C_misf_G6 [cytoplasm] | several | - | - | -
YLL052C_COPII_ERGL_sec_Sec13p_Sec31p_Sec16p_Sed4p_Sec5p_Sec17p_complex: YLL052C_COPII_common_ERGLA_Sec12p_Sar1p_Sec23p_Sec24p_Erv29p COPII formation | YLL052C_COP_coated [endoplasmic reticulum] => YLL052C_COP_coated [cytoplasm] | several | - | - | -
YLL052C_COPII_ERGL_sec_Ypt1p_Uso1p_bug1p_Bet3p_Bet5p_Trs20p_Trs23p_Trs31p_Trs33p_complex: YLL052C_COPII_common_ERGLA_Ypt1p_Uso1p_bug1p_Bet3p_Bet5p_Trs20p_Trs23p_Trs31p_Trs33p COPII fusion | H2O [cytoplasm] + GTP [cytoplasm] + YLL052C_COP_coated [cytoplasm] => H+ [cytoplasm] + phosphate [cytoplasm] + GDP [cytoplasm] + YLL052C [Golgi] | several | - | - | -
YLL052C_GLER_COPI_formation_sec_Arf1p_Gea1p_Gea2p_Rer1p_Erd2p_Cop1p_Sec26p_Sec27p_Sec21p_Ret2p_Sec28p_Ret3p_complex: YLL052C mature GLER COPI formation Arf1p Gea1p Gea2p Rer1p Erd2p Cop1p Sec26p Sec27p Sec21p Ret2p Sec28p Ret3p | 2 H2O [cytoplasm] + 2 GTP [cytoplasm] + YLL052C_mature [Golgi] => 2 H+ [cytoplasm] + 2 phosphate [cytoplasm] + 2 GDP [cytoplasm] + YLL052C_mature_COPI_G1 [cytoplasm] | several | - | - | -
YLL052C_GLER_COPI_uncoating_and_fission_sec_Rer1p_Ret2p_Cop1p_Sec27p_Sec21p_Bet1p_complex: YLL052C mature GLER COPI uncoating and fission Rer1p Ret2p Cop1p Sec27p Sec21p Bet1p | YLL052C_mature_COPI_G1 [cytoplasm] => YLL052C_mature [endoplasmic reticulum] | several | - | - | -
YLL052C_GLER3_Final_demand: YLL052C_mature_GLER3_final demand | YLL052C_mature [endoplasmic reticulum] => YLL052C_folding [endoplasmic reticulum membrane] | several | - | - | -
r_1277_1_fwd_complex_formation | YLL052C_folding [endoplasmic reticulum membrane] => r_1277_1_fwd_complex [cytoplasm] | several | - | - | -
r_1277_1_rvs_complex_formation | YLL052C_folding [endoplasmic reticulum membrane] => r_1277_1_rvs_complex [cytoplasm] | several | - | - | -
r_2094_1_fwd_complex_formation | YLL052C_folding [endoplasmic reticulum membrane] => r_2094_1_fwd_complex [cytoplasm] | several | - | - | -
r_2094_1_rvs_complex_formation | YLL052C_folding [endoplasmic reticulum membrane] => r_2094_1_rvs_complex [cytoplasm] | several | - | - | -
r_3526_1_fwd_complex_formation | YLL052C_folding [endoplasmic reticulum membrane] => r_3526_1_fwd_complex [cytoplasm] | several | - | - | -
r_3526_1_rvs_complex_formation | YLL052C_folding [endoplasmic reticulum membrane] => r_3526_1_rvs_complex [cytoplasm] | several | - | - | -
r_3604_1_fwd_complex_formation | YLL052C_folding [endoplasmic reticulum membrane] => r_3604_1_fwd_complex [cytoplasm] | several | - | - | -
r_3604_1_rvs_complex_formation | YLL052C_folding [endoplasmic reticulum membrane] => r_3604_1_rvs_complex [cytoplasm] | several | - | - | -
YLL053C_co_translation_TC_sec_SPC_complex: YLL053C Signal peptidase | H2O [cytoplasm] + YLL053C_translocate_3 [cytoplasm] => YLL053C [endoplasmic reticulum] + YLL053C_sp [endoplasmic reticulum] | several | - | - | -
YLL053C_export_sp_to_c: YLL053C_export sp to cytosol | YLL053C_sp [endoplasmic reticulum] => YLL053C_sp [cytoplasm] | several | - | - | -
YLL053C_ERADL_sec_Sbh1p_Sss1p_Ssh1p_Cdc48p_Ubx2p_Ufd1p_Npl4p_complex: YLL053C_Survaliancecplx formation of misfoled protein_Yos9p_Hrd1p_Hrd3p | 8 Ubiquitin_for_Transfer [cytoplasm] + YLL053C_misf_G5 [endoplasmic reticulum] => 8 Ubiquitin [cytoplasm] + YLL053C_misf_G6 [cytoplasm] | several | - | - | -
YLL053C_COPII_ERGL_sec_Sec13p_Sec31p_Sec16p_Sed4p_Sec5p_Sec17p_complex: YLL053C_COPII_common_ERGLA_Sec12p_Sar1p_Sec23p_Sec24p_Erv29p COPII formation | YLL053C_COP_coated [endoplasmic reticulum] => YLL053C_COP_coated [cytoplasm] | several | - | - | -
YLL053C_COPII_ERGL_sec_Ypt1p_Uso1p_bug1p_Bet3p_Bet5p_Trs20p_Trs23p_Trs31p_Trs33p_complex: YLL053C_COPII_common_ERGLA_Ypt1p_Uso1p_bug1p_Bet3p_Bet5p_Trs20p_Trs23p_Trs31p_Trs33p COPII fusion | H2O [cytoplasm] + GTP [cytoplasm] + YLL053C_COP_coated [cytoplasm] => H+ [cytoplasm] + phosphate [cytoplasm] + GDP [cytoplasm] + YLL053C [Golgi] | several | - | - | -
YLL053C_LDSV_sec_Arf1p_Sec3p_Sec5p_Sec6p_Sec8p_Sec10p_Sec15p_Exo70p_Exo84p_Sec4p_Chc1p_Clc1p_complex: YLL053C mature LDSV Arf1p Sec3p Sec5p Sec6p Sec8p Sec10p Sec15p Exo70p Exo84p Sec4p Chc1p Clc1p | H2O [cytoplasm] + GTP [cytoplasm] + YLL053C_mature [Golgi] => H+ [cytoplasm] + phosphate [cytoplasm] + GDP [cytoplasm] + YLL053C_folding [cell envelope] | several | - | - | -
r_3604_2_fwd_complex_formation | YLL053C_folding [cell envelope] => r_3604_2_fwd_complex [cytoplasm] | several | - | - | -
r_3604_2_rvs_complex_formation | YLL053C_folding [cell envelope] => r_3604_2_rvs_complex [cytoplasm] | several | - | - | -
YLL060C_importing_m: Importing YLL060C into m | YLL060C_peptide [cytoplasm] => YLL060C_peptide [mitochondrion] | several | - | - | -
YLL060C_subunit_export_m: export YLL060C subunit from m | YLL060C_subunit [mitochondrion] => YLL060C_subunit [cytoplasm] | several | - | - | -
YLL061W_Post_translation_PSTA_sec_BIP_NEFS_complex | 15 H2O [cytoplasm] + 15 ATP [cytoplasm] + YLL061W_translocate_3 [cytoplasm] => 15 H+ [cytoplasm] + 15 phosphate [cytoplasm] + 15 ADP [cytoplasm] + YLL061W [endoplasmic reticulum] | several | - | - | -
YLL061W_ERADL_sec_Sbh1p_Sss1p_Ssh1p_Cdc48p_Ubx2p_Ufd1p_Npl4p_complex: YLL061W_Survaliancecplx formation of misfoled protein_Yos9p_Hrd1p_Hrd3p | 8 Ubiquitin_for_Transfer [cytoplasm] + YLL061W_misf_G5 [endoplasmic reticulum] => 8 Ubiquitin [cytoplasm] + YLL061W_misf_G6 [cytoplasm] | several | - | - | -
YLL061W_COPII_ERGL_sec_Sec13p_Sec31p_Sec16p_Sed4p_Sec5p_Sec17p_complex: YLL061W_COPII_common_ERGLA_Sec12p_Sar1p_Sec23p_Sec24p_Erv29p COPII formation | YLL061W_COP_coated [endoplasmic reticulum] => YLL061W_COP_coated [cytoplasm] | several | - | - | -
YLL061W_COPII_ERGL_sec_Ypt1p_Uso1p_bug1p_Bet3p_Bet5p_Trs20p_Trs23p_Trs31p_Trs33p_complex: YLL061W_COPII_common_ERGLA_Ypt1p_Uso1p_bug1p_Bet3p_Bet5p_Trs20p_Trs23p_Trs31p_Trs33p COPII fusion | H2O [cytoplasm] + GTP [cytoplasm] + YLL061W_COP_coated [cytoplasm] => H+ [cytoplasm] + phosphate [cytoplasm] + GDP [cytoplasm] + YLL061W [Golgi] | several | - | - | -
YLL061W_LDSV_sec_Arf1p_Sec3p_Sec5p_Sec6p_Sec8p_Sec10p_Sec15p_Exo70p_Exo84p_Sec4p_Chc1p_Clc1p_complex: YLL061W mature LDSV Arf1p Sec3p Sec5p Sec6p Sec8p Sec10p Sec15p Exo70p Exo84p Sec4p Chc1p Clc1p | H2O [cytoplasm] + GTP [cytoplasm] + YLL061W_mature [Golgi] => H+ [cytoplasm] + phosphate [cytoplasm] + GDP [cytoplasm] + YLL061W_folding [cell envelope] | several | - | - | -
r_1257_complex_formation | YLL061W_folding [cell envelope] => r_1257_complex [cytoplasm] | several | - | - | -
YLR020C_co_translation_TC_sec_SPC_complex: YLR020C Signal peptidase | H2O [cytoplasm] + YLR020C_translocate_3 [cytoplasm] => YLR020C [endoplasmic reticulum] + YLR020C_sp [endoplasmic reticulum] | several | - | - | -
YLR020C_export_sp_to_c: YLR020C_export sp to cytosol | YLR020C_sp [endoplasmic reticulum] => YLR020C_sp [cytoplasm] | several | - | - | -
YLR020C_ERADL_sec_Sbh1p_Sss1p_Ssh1p_Cdc48p_Ubx2p_Ufd1p_Npl4p_complex: YLR020C_Survaliancecplx formation of misfoled protein_Yos9p_Hrd1p_Hrd3p | 8 Ubiquitin_for_Transfer [cytoplasm] + YLR020C_misf_G5 [endoplasmic reticulum] => 8 Ubiquitin [cytoplasm] + YLR020C_misf_G6 [cytoplasm] | several | - | - | -